output_orthofinder_from_UTI89 (PaulineGHG/aucomana): partial TCA cycle (obligate autotrophs)
Organism: an organism or community that the file does not name
7 reactions and 17 genes.

reaction | equation | compartment | EC | gene rule | PMID
FUMHYDR-RXN: fumarate hydratase class II | (S)-malate <=> H2O + fumarate | cytosol | - | (SF1635) or (SF4101) or (SF1634) | -
RXN-14971: fumarate reductase 13 kDa hydrophobic protein | an electron-transfer quinone + succinate <=> an electron-transfer quinol + fumarate | cytosol | - | (SF4311) or (SF0574) or (SF0109) or (SF0576) or (SF4309) or (SF0575) or (SF0573) or (SF4310) | -
PEPCARBOX-RXN: phosphoenolpyruvate carboxylase subunit | phosphoenolpyruvate + hydrogencarbonate => phosphate + oxaloacetate | cytosol | - | SF4033 | -
CITSYN-RXN: putative citrate synthase | acetyl-CoA + H2O + oxaloacetate => citrate + CoA + H+ | cytosol | - | SF0577 | -
ACONITATEDEHYDR-RXN: aconitate hydratase 2 | citrate <=> cis-aconitate + H2O | cytosol | - | (SF0892) or (SF0115) or (SF1280) | -
ACONITATEHYDR-RXN: cis-aconitate hydratase | cis-aconitate + H2O <=> D-threo-isocitrate | cytosol | - | (SF0892) or (SF0115) or (SF1280) | -
ISOCITDEH-RXN: NADP Isocitrate dehydrogenase | D-threo-isocitrate + NADP+ <=> 2-oxoglutarate + CO2 + NADPH | cytosol | - | SF1155 | -